The Consensus Genome-Scale Metabolic Model of Yeast (hongzhonglu/digital_cell_course): tRNA metabolism
Organism: Saccharomyces cerevisiae S288C
40 reactions and 40 genes.

1. arginyl-tRNA synthetase (r_0210), EC 6.1.1.19
   ATP + L-arginine + tRNA(Arg) => AMP + Arg-tRNA(Arg) + diphosphate  (mitochondrion)
   Genes: MSR1

2. Asparaginyl-tRNA synthetase (r_0212), EC 6.1.1.22
   ATP + L-asparagine + tRNA(Asn) => AMP + Asn-tRNA(Asn) + diphosphate  (cytoplasm)
   Genes: DED81
   Evidence: PMID 9605503

3. asparaginyl-tRNA synthetase, miotchondrial (r_0213), EC 6.1.1.22
   ATP + L-asparagine + tRNA(Asn) => AMP + Asn-tRNA(Asn) + diphosphate  (mitochondrion)
   Genes: SLM5
   Evidence: PMID 9605503

4. Aspartyl-tRNA synthetase (r_0220), EC 6.1.1.12
   ATP + L-aspartate + tRNA(Asp) => AMP + Asp-tRNA(Asp) + diphosphate  (cytoplasm)
   Genes: DPS1
   Evidence: PMID 3902099

5. Aspartyl-tRNA synthetase (r_0221), EC 6.1.1.12
   ATP + L-aspartate + tRNA(Asp) => AMP + Asp-tRNA(Asp) + diphosphate  (mitochondrion)
   Genes: MSD1
   Evidence: PMID 2668951

6. cysteinyl-tRNA synthetase (r_0313), EC 6.1.1.16
   ATP + L-cysteine + tRNA(Cys) => AMP + Cys-tRNA(Cys) + diphosphate  (cytoplasm)
   Genes: CRS1 [YNL247W]
   Evidence: PMID 9523015

7. glutaminyl-tRNA synthetase (r_0478), EC 6.1.1.18
   ATP + L-glutamine + tRNA(Gln) => AMP + diphosphate + Gln-tRNA(Gln)  (cytoplasm)
   Genes: GLN4
   Evidence: PMID 2991203

8. glutamyl-tRNA synthetase (r_0479), EC 6.1.1.17
   ATP + L-glutamate + tRNA(Glu) => AMP + diphosphate + Glu-tRNA(Glu)  (cytoplasm)
   Genes: GUS1

9. histidyl-tRNA synthetase (r_0539), EC 6.1.1.21
   ATP + L-histidine + tRNA(His) => AMP + diphosphate + His-tRNA(His)  (cytoplasm)
   Genes: HTS1
   Evidence: PMID 1459448

10. histidyl-tRNA synthetase (r_0540), EC 6.1.1.21
   ATP + L-histidine + tRNA(His) => AMP + diphosphate + His-tRNA(His)  (mitochondrion)
   Genes: HTS1
   Evidence: PMID 1459448

11. isoleucyl-tRNA synthetase (r_0665), EC 6.1.1.5
   ATP + L-isoleucine + tRNA(Ile) => AMP + diphosphate + Ile-tRNA(Ile)  (cytoplasm)
   Genes: ILS1
   Evidence: PMID 7619074

12. isoleucyl-tRNA synthetase (r_0666), EC 6.1.1.5
   ATP + L-isoleucine + tRNA(Ile) => AMP + diphosphate + Ile-tRNA(Ile)  (mitochondrion)
   Genes: ISM1
   Evidence: PMID 7607232

13. leucyl-tRNA synthetase (r_0701), EC 6.1.1.4
   ATP + L-leucine + tRNA(Leu) => AMP + diphosphate + Leu-tRNA(Leu)  (cytoplasm)
   Genes: CDC60
   Evidence: PMID 9742237

14. leucyl-tRNA synthetase (r_0702), EC 6.1.1.4
   ATP + L-leucine + tRNA(Leu) => AMP + diphosphate + Leu-tRNA(Leu)  (mitochondrion)
   Genes: NAM2
   Evidence: PMID 1990003

15. lysyl-tRNA synthetase (r_0711), EC 6.1.1.6
   ATP + L-lysine + tRNA(Lys) => AMP + diphosphate + Lys-tRNA(Lys)  (cytoplasm)
   Genes: KRS1
   Evidence: PMID 2903861

16. lysyl-tRNA synthetase (r_0712), EC 6.1.1.6
   ATP + L-lysine + tRNA(Lys) => AMP + diphosphate + Lys-tRNA(Lys)  (mitochondrion)
   Genes: MSK1
   Evidence: PMID 2016746

17. methionyl-tRNA synthetase (r_0729), EC 6.1.1.10
   ATP + L-methionine + tRNA(Met) => AMP + diphosphate + Met-tRNA(Met)  (cytoplasm)
   Genes: MES1
   Evidence: PMID 6304034

18. methionyl-tRNA synthetase (r_0730), EC 6.1.1.10
   ATP + L-methionine + tRNA(Met) => AMP + diphosphate + Met-tRNA(Met)  (mitochondrion)
   Genes: MSM1
   Evidence: PMID 2645139

19. methionyl-tRNA formyltransferase (r_0728), EC 2.1.2.9
   10-formyl-THF + Met-tRNA(Met) => fMet-tRNA(fMet) + H+ + THF  (mitochondrion)
   Genes: FMT1
   Note: alternative MetaNetX ID MNXR124973 (PR #220)

20. phenylalanyl-tRNA synthetase (r_0852), EC 6.1.1.20
   ATP + L-phenylalanine + tRNA(Phe) => AMP + diphosphate + Phe-tRNA(Phe)  (cytoplasm)
   Genes: FRS2 and FRS1
   Evidence: PMID 3049607

21. phenylalanyl-tRNA synthetase (r_0853), EC 6.1.1.20
   ATP + L-phenylalanine + tRNA(Phe) => AMP + diphosphate + Phe-tRNA(Phe)  (mitochondrion)
   Genes: MSF1
   Evidence: PMID 3029120

22. prolyl-tRNA synthetase (r_0941), EC 6.1.1.15
   ATP + L-proline + tRNA(Pro) => AMP + diphosphate + Pro-tRNA(Pro)  (cytoplasm)
   Genes: YHR020W
   Note: model.S(601,719) curated (PR #222)

23. seryl-tRNA synthetase (r_0995), EC 6.1.1.11
   ATP + L-serine + tRNA(Ser) => AMP + diphosphate + Ser-tRNA(Ser)  (cytoplasm)
   Genes: SES1 or DIA4
   Evidence: PMID 3031581

24. threonyl-tRNA synthetase (r_1042), EC 6.1.1.3
   ATP + L-threonine + tRNA(Thr) => AMP + diphosphate + Thr-tRNA(Thr)  (cytoplasm)
   Genes: THS1
   Evidence: PMID 2995918

25. threonyl-tRNA synthetase (r_1043), EC 6.1.1.3
   ATP + L-threonine + tRNA(Thr) => AMP + diphosphate + Thr-tRNA(Thr)  (mitochondrion)
   Genes: MST1
   Evidence: PMID 2999113

26. tryptophanyl-tRNA synthetase (r_1057), EC 6.1.1.2
   ATP + L-tryptophan + tRNA(Trp) => AMP + diphosphate + Trp-tRNA(Trp)  (cytoplasm)
   Genes: WRS1
   Evidence: PMID 9046085

27. tryptophanyl-tRNA synthetase (r_1058), EC 6.1.1.2
   ATP + L-tryptophan + tRNA(Trp) => AMP + diphosphate + Trp-tRNA(Trp)  (mitochondrion)
   Genes: MSW1
   Evidence: PMID 2999114

28. tyrosyl-tRNA synthetase (r_1067), EC 6.1.1.1
   ATP + L-tyrosine + tRNA(Tyr) => AMP + diphosphate + Tyr-tRNA(Tyr)  (mitochondrion)
   Genes: MSY1
   Evidence: PMID 3315228

29. valyl-tRNA synthetase (r_1089), EC 6.1.1.9
   ATP + L-valine + tRNA(Val) => AMP + diphosphate + Val-tRNA(Val)  (cytoplasm)
   Genes: VAS1
   Evidence: PMID 3294828

30. valyl-tRNA synthetase (r_1090), EC 6.1.1.9
   ATP + L-valine + tRNA(Val) => AMP + diphosphate + Val-tRNA(Val)  (mitochondrion)
   Genes: VAS1
   Evidence: PMID 3294828

31. Glutamyl-tRNA(Gln) amidotransferase subunit B, mitochondrial (Glu-AdT subunit B) (EC 6.3.5.-) (Cytochrome c oxidase assembly factor PET112) (r_4155)
   ATP + H2O + L-glutamyl-tRNA(Gln) + L-glutamine => ADP + H+ + L-glutamate + phosphate + Gln-tRNA(Gln)  (mitochondrion)
   Genes: PET112
   Note: added after new annotation (PR #142) | model.S(606,3523) curated (PR #222)

32. glutamyl-tRNA synthetase (r_0480), EC 6.1.1.17
   ATP + L-glutamate + tRNA(Glu) => AMP + diphosphate + Glu-tRNA(Glu)  (mitochondrion)
   Genes: MSE1
   Evidence: PMID 7607232

33. L-proline:tRNA(Pro) ligase (AMP-forming) (r_4187), EC 6.1.1.15
   ATP + L-proline + tRNA(Pro) => AMP + diphosphate + Pro-tRNA(Pro)  (mitochondrion)
   Genes: AIM10
   Note: added after new annotation (PR #142)

34. D-aminoacyl-tRNA deacylase (DTD) (EC 3.1.1.96) (D-tyrosyl-tRNA(Tyr) deacylase) (Gly-tRNA(Ala) deacylase) (EC 3.1.1.-) (r_4218)
   H2O + Glycyl-tRNA(Ala) <=> H+ + L-glycine + tRNA(Ala)  (cytoplasm)
   Genes: DTD1
   Note: added after new annotation (PR #142) | model.S(601,3584) curated (PR #222)

35. glycyl-tRNA synthetase (r_0512), EC 6.1.1.14
   ATP + L-glycine + tRNA(Gly) => AMP + diphosphate + Gly-tRNA(Gly)  (cytoplasm)
   Genes: GRS1 or GRS2
   Evidence: PMID 10874035

36. alanyl-tRNA synthetase (r_0157), EC 6.1.1.7
   ATP + L-alanine + tRNA(Ala) => Ala-tRNA(Ala) + AMP + diphosphate  (cytoplasm)
   Genes: ALA1
   Evidence: PMID 7761427

37. D-aminoacyl-tRNA deacylase (DTD) (EC 3.1.1.96) (D-tyrosyl-tRNA(Tyr) deacylase) (Gly-tRNA(Ala) deacylase) (EC 3.1.1.-) (r_4219)
   H2O + D-tyrosyl-tRNA(Tyr) <=> H+ + tRNA(Tyr) + D-tyrosine  (cytoplasm)
   Genes: DTD1
   Note: added after new annotation (PR #142)

38. tyrosyl-tRNA synthetase (r_1066), EC 6.1.1.1
   ATP + L-tyrosine + tRNA(Tyr) => AMP + diphosphate + Tyr-tRNA(Tyr)  (cytoplasm)
   Genes: TYS1
   Evidence: PMID 8509419

39. arginyl-tRNA synthetase (r_0209), EC 6.1.1.19
   ATP + L-arginine + tRNA(Arg) => AMP + Arg-tRNA(Arg) + diphosphate  (cytoplasm)
   Genes: YDR341C

40. L-arginyl-tRNA(Arg):protein arginyltransferase (r_4239), EC 2.3.2.8
   Arg-tRNA(Arg) + generic protein <=> H+ + tRNA(Arg) + L-Arginyl-protein  (cytoplasm)
   Genes: ATE1
   Note: added after new annotation (PR #142)